One subsystem of MALME_3M (SysBioChalmers/EnzymeConstrained_humanModels), a genome-scale metabolic model of Homo sapiens: 12 reactions and 11 genes.

reaction | equation | compartment | EC | gene rule | PMID
HMR_4592 | D-xylose + H+ + NADPH ⇌ NADP+ + xylitol | cytosol | 1.1.1.21 | AKR1B1 | -
HMR_4591 | NAD+ + xylitol → H+ + L-xylulose + NADH | cytosol | 1.1.1.15 | PECR or MECR | 13373783
HMR_4590 | H+ + L-xylulose + NADPH → NADP+ + xylitol | cytosol | 1.1.1.10 | DCXR | 28341, 4397414, 6821187
HMR_4593 | NAD+ + xylitol → D-xylulose + H+ + NADH | cytosol | 1.1.1.9 | SORD | -
HMR_4595 | ADP + D-xylulose-5-phosphate + H+ ⇌ ATP + D-xylulose | cytosol | 2.7.1.17 | XYLB | -
HMR_8342 | H+ + L-xylulose + NADH ⇌ L-arabitol + NAD+ | cytosol | - | - | -
HMR_8341 | H+ + L-arabinose + NADPH → L-arabitol + NADP+ | cytosol | 1.1.1.21, 1.1.1.2 | AKR7A2 or AKR1B1 or AKR1A1 | -
HMR_8344 | glucuronate + H+ + NADPH ⇌ L-gulonate + NADP+ | endoplasmic reticulum | - | AKR1A1 | -
HMR_8352 | 3-dehydro-L-gulonate + H+ + NADH ⇌ L-gulonate + NAD+ | cytosol | - | CRYL1 | -
HMR_6537 | glucuronate + H+ + NADPH ⇌ L-gulonate + NADP+ | cytosol | 1.1.1.2 | AKR1A1 | 1748675
HMR_8727 | H2O + UDP-glucuronate → D-glucuronate 1-phosphate + 2 H+ + UMP | cytosol | 2.4.1.117 | ALG5 | -
HMR_8729 | H2O + UDP-glucuronate → glucuronate + H+ + UDP | cytosol | 4.1.1.35 | UXS1 | -

Subsystem: Pentose and glucuronate interconversions